AGORA2 Bacteroides nov ERR1022359: Arginine and proline metabolism
Organism: Bacteroides nov ERR1022359
16 reactions and 15 genes.

- 5-Deoxyadenosine + Water => 5-deoxyribose + Adenine in the cytosol. 5-deoxyadenosine nuclosidase, no gene assigned.
- N-acetyl-L-glutamate(2-) + ATP => N-acetyl-L-gamma-glutamyl phosphate(3-) + ADP in the cytosol. acetylglutamate kinase (EC 2.7.2.8), encoded by ERR1022359.contigs.RAST.CDS.1032.
- N(2)-acetyl-L-ornithine + 2-Oxoglutarate <=> 2-acetamido-5-oxopentanoate + L-glutamate in the cytosol. acetylornithine transaminase (EC 2.6.1.11), encoded by ERR1022359.contigs.RAST.CDS.2718 or ERR1022359.contigs.RAST.CDS.1028.
- ATP + L-glutamate => ADP + L-Glutamate 5-phosphate in the cytosol. glutamate 5-kinase (EC 2.7.2.11), encoded by ERR1022359.contigs.RAST.CDS.1018.
- L-Glutamate 5-phosphate + proton + Nicotinamide adenine dinucleotide phosphate - reduced <=> L-Glutamate 5-semialdehyde + Nicotinamide adenine dinucleotide phosphate + hydrogenphosphate in the cytosol. Glutamate-5-semialdehyde dehydrogenase, reversible (EC 1.2.1.41), encoded by ERR1022359.contigs.RAST.CDS.1791.
- 4-Guanidinobutanamide + Water => 4-Guanidinobutanoate + Ammonium in the cytosol. amidase (EC 3.5.1.4), encoded by ERR1022359.contigs.RAST.CDS.2896.
- Water + 2-Phenylacetamide => Ammonium + phenylacetate in the cytosol. amidase (EC 3.5.1.4), encoded by ERR1022359.contigs.RAST.CDS.2896.
- Acetamide + Water => Acetate + Ammonium in the cytosol. amidase (EC 3.5.1.4), encoded by ERR1022359.contigs.RAST.CDS.2896.
- Acrylamide + Water => acrylate + Ammonium in the cytosol. amidase (EC 3.5.1.4), encoded by ERR1022359.contigs.RAST.CDS.2896.
- L-arginine + proton => agmatinium(2+) + Carbon dioxide in the cytosol. arginine decarboxylase (EC 4.1.1.19), encoded by ERR1022359.contigs.RAST.CDS.1033.
- agmatinium(2+) + Water => N-Carbamoylputrescine + Ammonium in the cytosol. Agmantine deiminase (EC 3.5.3.12), encoded by ERR1022359.contigs.RAST.CDS.2895.
- 2-Oxoglutarate + erythro-4-hydroxy-L-glutamate(1-) => 4-hydroxy-2-oxoglutarate(2-) + L-glutamate in the cytosol. L-Erythro-4-Hydroxyglutamate:2-Oxoglutarate Aminotransferase (EC 2.6.1.1), encoded by ERR1022359.contigs.RAST.CDS.2147 or ERR1022359.contigs.RAST.CDS.2192 or ERR1022359.contigs.RAST.CDS.1304 or ERR1022359.contigs.RAST.CDS.2037.
- 4-hydroxy-2-oxoglutarate(2-) <=> glyoxylate + Pyruvate in the cytosol. 2-dehydro-3-deoxy-phosphogluconate aldolase (EC 4.1.2.14), encoded by ERR1022359.contigs.RAST.CDS.1222 and ERR1022359.contigs.RAST.CDS.1222.
- 5-Methylthioadenosine + Water => 5-Methylthio-D-ribose + Adenine in the cytosol. methylthioadenosine nucleosidase (EC 3.2.2.16), encoded by ERR1022359.contigs.RAST.CDS.1119 and ERR1022359.contigs.RAST.CDS.1119.
- Nicotinamide adenine dinucleotide phosphate + L-proline <=> 1-Pyrroline-5-carboxylate + 2 proton + Nicotinamide adenine dinucleotide phosphate - reduced in the cytosol. L-ProlineNADP+ 5-oxidoreductase (EC 1.5.1.2), encoded by ERR1022359.contigs.RAST.CDS.1029.
- Nicotinamide adenine dinucleotide + L-proline => 1-Pyrroline-5-carboxylate + 2 proton + Nicotinamide adenine dinucleotide - reduced in the cytosol. L-ProlineNAD+ 5-Oxidoreductase (EC 1.5.1.2, 1.5.99.8), encoded by ERR1022359.contigs.RAST.CDS.1029.

Genes: ERR1022359.contigs.RAST.CDS.1032, ERR1022359.contigs.RAST.CDS.2718, ERR1022359.contigs.RAST.CDS.1028, ERR1022359.contigs.RAST.CDS.2895, ERR1022359.contigs.RAST.CDS.2896, ERR1022359.contigs.RAST.CDS.1033, ERR1022359.contigs.RAST.CDS.1222, ERR1022359.contigs.RAST.CDS.2147, ERR1022359.contigs.RAST.CDS.2192, ERR1022359.contigs.RAST.CDS.1304, ERR1022359.contigs.RAST.CDS.2037, ERR1022359.contigs.RAST.CDS.1791, ERR1022359.contigs.RAST.CDS.1018, ERR1022359.contigs.RAST.CDS.1119, ERR1022359.contigs.RAST.CDS.1029